One subsystem of output_orthofinder_from_HS (PaulineGHG/aucomana), a genome-scale metabolic model of an organism or community that the file does not name: 3 reactions and 6 genes.

1. propionate kinase
   ATP + acetate <-> ADP + acetyl phosphate  (cytosol)
   Genes: (EC042_3407) or (EC042_2537)

2. phosphate acetyltransferase
   phosphate + acetyl-CoA <-> acetyl phosphate + CoA  (cytosol)
   Genes: (EC042_2538) or (EC042_2657) or (EC042_2743)

3. pyruvate dehydrogenase (cytochrome)
   pyruvate + CoA + NAD+ -> acetyl-CoA + CO2 + NADH  (cytosol)
   Genes: EC042_0963

Subsystem: pyruvate fermentation to acetate II